Microbial metabolism in diverse environments - Bifidobacterium subtile
KEGG pathway bsue01120
Organism: Bifidobacterium subtile (Prokaryotes > Bacteria > Actinomycetota > Bifidobacterium)
Derived from the reference map by orthology, which does not show that the pathway is active here.
Class: Pathway map

## Pentose phosphate pathway (Pentose phosphate cycle) (module M00004, complete in this genome)
1) beta-D-Glucose 6-phosphate <=> D-Glucono-1,5-lactone 6-phosphate. beta-D-Glucose 6-phosphate + NADP+ <=> D-Glucono-1,5-lactone 6-phosphate + NADPH + H+ (R02736, EC 1.1.1.363, 1.1.1.49). Catalysed by glucose-6-phosphate 1-dehydrogenase: BS3272_00735. Alternatively: beta-D-Glucose 6-phosphate + NAD+ <=> D-Glucono-1,5-lactone 6-phosphate + NADH + H+ (R10907, EC 1.1.1.363). Catalysed by glucose-6-phosphate 1-dehydrogenase: BS3272_00735.
2) D-Glucono-1,5-lactone 6-phosphate <=> 6-Phospho-D-gluconate. D-Glucono-1,5-lactone 6-phosphate + H2O <=> 6-Phospho-D-gluconate (R02035, EC 3.1.1.31). Catalysed by 6-phosphogluconolactonase: pgl (BS3272_00725); 6-phosphogluconolactonase: BS3272_08540.
3) 6-Phospho-D-gluconate <=> D-Ribulose 5-phosphate. 6-Phospho-D-gluconate + NADP+ <=> D-Ribulose 5-phosphate + CO2 + NADPH + H+ (R01528, EC 1.1.1.44). Catalysed by 6-phosphogluconate dehydrogenase: gndA (BS3272_00690), gnd (BS3272_06670), gnd (BS3272_07600). Alternatively: 6-Phospho-D-gluconate + NAD+ <=> D-Ribulose 5-phosphate + CO2 + NADH + H+ (R10221, EC 1.1.1.343). Catalysed by 6-phosphogluconate dehydrogenase: gndA, gnd.
4) D-Ribulose 5-phosphate <=> D-Xylulose 5-phosphate (R01529, EC 5.1.3.1). Catalysed by ribulose-phosphate 3-epimerase: rpe (BS3272_04920).
5) From the product of step 3: D-Ribulose 5-phosphate <=> D-Ribose 5-phosphate. D-Ribose 5-phosphate <=> D-Ribulose 5-phosphate (R01056, EC 5.3.1.6). Catalysed by ribose 5-phosphate isomerase A: rpiA (BS3272_08415).
6) D-Ribose 5-phosphate + D-Xylulose 5-phosphate <=> Sedoheptulose 7-phosphate + D-Glyceraldehyde 3-phosphate. Sedoheptulose 7-phosphate + D-Glyceraldehyde 3-phosphate <=> D-Ribose 5-phosphate + D-Xylulose 5-phosphate (R01641, EC 2.2.1.1). Catalysed by transketolase: BS3272_04435.
7) Sedoheptulose 7-phosphate + D-Glyceraldehyde 3-phosphate <=> D-Erythrose 4-phosphate + D-Fructose 6-phosphate (R08575, EC 2.2.1.2). Catalysed by transaldolase: tal (BS3272_04430).
8) D-Erythrose 4-phosphate + D-Xylulose 5-phosphate <=> D-Fructose 6-phosphate + D-Glyceraldehyde 3-phosphate. D-Fructose 6-phosphate + D-Glyceraldehyde 3-phosphate <=> D-Erythrose 4-phosphate + D-Xylulose 5-phosphate (R01067, EC 2.2.1.1). Catalysed by transketolase: BS3272_04435.
9) D-Fructose 6-phosphate <=> alpha-D-Glucose 6-phosphate. alpha-D-Glucose 6-phosphate <=> D-Fructose 6-phosphate (R13199, EC 5.3.1.9). Catalysed by glucose-6-phosphate isomerase: pgi (BS3272_01575), pgi (BS3272_01830).
10) alpha-D-Glucose 6-phosphate <=> beta-D-Glucose 6-phosphate (R02739, EC 5.3.1.9). Catalysed by glucose-6-phosphate isomerase: pgi.

## Phosphate acetyltransferase-acetate kinase pathway, acetyl-CoA => acetate (module M00579, complete in this genome)
1) Acetyl-CoA <=> Acetyl phosphate. Acetyl-CoA + Orthophosphate <=> CoA + Acetyl phosphate (R00230, EC 2.3.1.8). Catalysed by phosphate acetyltransferase: pta (BS3272_06395).
2) Acetyl phosphate <=> Acetate. ATP + Acetate <=> ADP + Acetyl phosphate (R00315, EC 2.7.2.1). Catalysed by acetate kinase: BS3272_06400.

## Reductive pentose phosphate cycle (Calvin cycle) (module M00165, partly present)
1) CO2 + D-Ribulose 1,5-bisphosphate <=> 3-Phospho-D-glycerate. Reaction R00024. No gene is listed for this step.
2) 3-Phospho-D-glycerate <=> 3-Phospho-D-glyceroyl phosphate. ATP + 3-Phospho-D-glycerate <=> ADP + 3-Phospho-D-glyceroyl phosphate (R01512, EC 2.7.2.3). Catalysed by phosphoglycerate kinase: BS3272_04405.
3) 3-Phospho-D-glyceroyl phosphate <=> D-Glyceraldehyde 3-phosphate. D-Glyceraldehyde 3-phosphate + Orthophosphate + NAD+ <=> 3-Phospho-D-glyceroyl phosphate + NADH + H+ (R01061, EC 1.2.1.12). Catalysed by glyceraldehyde 3-phosphate dehydrogenase (phosphorylating): gap (BS3272_02505).
4) D-Glyceraldehyde 3-phosphate <=> Glycerone phosphate (R01015, EC 5.3.1.1). Catalysed by triosephosphate isomerase (TIM): BS3272_04410.
5) D-Glyceraldehyde 3-phosphate + Glycerone phosphate <=> D-Fructose 1,6-bisphosphate. Reaction R01068. No gene is listed for this step.
6) D-Fructose 1,6-bisphosphate <=> D-Fructose 6-phosphate. Reaction R00762. No gene is listed for this step.
7) D-Fructose 6-phosphate + D-Glyceraldehyde 3-phosphate <=> D-Erythrose 4-phosphate + D-Xylulose 5-phosphate. Reaction R01067 (BS3272_04435), as in step 8 of module M00004.
8) D-Erythrose 4-phosphate + Glycerone phosphate <=> Sedoheptulose 1,7-bisphosphate. Reaction R01829. No gene is listed for this step.
9) From the product of step 7: D-Erythrose 4-phosphate + D-Fructose 6-phosphate <=> Sedoheptulose 7-phosphate + D-Glyceraldehyde 3-phosphate. Reaction R08575 (tal), as in step 7 of module M00004.
10) From the product of step 8: Sedoheptulose 1,7-bisphosphate <=> Sedoheptulose 7-phosphate. Reaction R01845. No gene is listed for this step.
11) Sedoheptulose 7-phosphate + D-Glyceraldehyde 3-phosphate <=> D-Ribose 5-phosphate + D-Xylulose 5-phosphate. Reaction R01641 (BS3272_04435), as in step 6 of module M00004.
12) D-Ribose 5-phosphate <=> D-Ribulose 5-phosphate. Reaction R01056 (rpiA), as in step 5 of module M00004.
13) From the product of step 11: D-Xylulose 5-phosphate <=> D-Ribulose 5-phosphate. Reaction R01529 (rpe), as in step 4 of module M00004.
14) D-Ribulose 5-phosphate <=> D-Ribulose 1,5-bisphosphate. Reaction R01523. No gene is listed for this step.

## Ascorbate degradation, ascorbate => D-xylulose-5P (module M00550, partly present)
1) Ascorbate <=> L-Ascorbate 6-phosphate. Protein N(pi)-phospho-L-histidine + Ascorbate <=> Protein histidine + L-Ascorbate 6-phosphate (R07671, EC 2.7.1.194). Catalysed by ascorbate PTS system EIIA or EIIAB component: BS3272_06690, BS3272_08855, BS3272_08880; ascorbate PTS system EIIB component: BS3272_06680, BS3272_08850, BS3272_08875; ascorbate PTS system EIIC component: BS3272_08845, BS3272_08870.
2) L-Ascorbate 6-phosphate <=> 3-Dehydro-L-gulonate 6-phosphate. L-Ascorbate 6-phosphate + H2O <=> 3-Dehydro-L-gulonate 6-phosphate (R07677, EC 3.1.1.-). Catalysed by L-ascorbate 6-phosphate lactonase: ulaG (BS3272_06675).
3) 3-Dehydro-L-gulonate 6-phosphate <=> L-Xylulose 5-phosphate. Reaction R07125. No gene is listed for this step.
4) L-Xylulose 5-phosphate <=> L-Ribulose 5-phosphate. Reaction R03244. No gene is listed for this step.
5) L-Ribulose 5-phosphate <=> D-Xylulose 5-phosphate (R05850, EC 5.1.3.4). Catalysed by L-ribulose-5-phosphate 4-epimerase: BS3272_02790.

## Further reactions
* Acetyl-CoA <=> Malonyl-CoA. ATP + Acetyl-CoA + HCO3- <=> ADP + Orthophosphate + Malonyl-CoA (R00742, EC 6.4.1.2). Catalysed by acetyl-CoA/propionyl-CoA/long-chain acyl-CoA carboxylase, biotin carboxylase, biotin carboxyl carrier protein: BS3272_02470, BS3272_09220.
* Propanoyl-CoA <=> (S)-Methylmalonyl-CoA. ATP + Propanoyl-CoA + HCO3- <=> ADP + Orthophosphate + (S)-Methylmalonyl-CoA (R01859, EC 6.4.1.3). Catalysed by propionyl-CoA carboxylase beta subunit: BS3272_09215; acetyl-CoA/propionyl-CoA/long-chain acyl-CoA carboxylase, biotin carboxylase, biotin carboxyl carrier protein: BS3272_02470, BS3272_09220.
* Succinate <=> Fumarate. Quinone + Succinate <=> Hydroquinone + Fumarate (R02164, EC 1.3.5.1). Catalysed by succinate dehydrogenase flavoprotein subunit: BS3272_06975; succinate dehydrogenase iron-sulfur subunit: BS3272_06980.
* Acetoacetyl-CoA <=> Acetyl-CoA. 2 Acetyl-CoA <=> CoA + Acetoacetyl-CoA (R00238, EC 2.3.1.9). Catalysed by acetyl-CoA C-acetyltransferase: BS3272_07705.
* Acetaldehyde <=> Acetyl-CoA. Acetaldehyde + CoA + NAD+ <=> Acetyl-CoA + NADH + H+ (R00228, EC 1.2.1.10). Catalysed by acetaldehyde dehydrogenase / alcohol dehydrogenase: adhE (BS3272_01195).
* Phosphoenolpyruvate <=> Oxaloacetate. Orthophosphate + Oxaloacetate <=> H2O + Phosphoenolpyruvate + CO2 (R00345, EC 4.1.1.31). Catalysed by phosphoenolpyruvate carboxylase: BS3272_11175.
* Succinate <=> Succinyl-CoA. ATP + Succinate + CoA <=> ADP + Orthophosphate + Succinyl-CoA (R00405, EC 6.2.1.5). Catalysed by succinyl-CoA synthetase alpha subunit: sucD (BS3272_04780); succinyl-CoA synthetase beta subunit: sucC (BS3272_04775).
* 2-Oxoglutarate <=> Isocitrate. Isocitrate + NADP+ <=> 2-Oxoglutarate + CO2 + NADPH + H+ (R00267, EC 1.1.1.42). Catalysed by isocitrate dehydrogenase: BS3272_05005.
* Isocitrate <=> cis-Aconitate. Isocitrate <=> cis-Aconitate + H2O (R01900, EC 4.2.1.3). Catalysed by aconitate hydratase A / 2-methylisocitrate dehydratase: acnA (BS3272_03000).
* cis-Aconitate <=> Citrate. Citrate <=> cis-Aconitate + H2O (R01325, EC 4.2.1.3). Catalysed by aconitate hydratase A / 2-methylisocitrate dehydratase: acnA.
* Oxaloacetate + Acetyl-CoA <=> Citrate. Citrate + CoA <=> Acetyl-CoA + H2O + Oxaloacetate (R00351, EC 2.3.3.1). Catalysed by citrate synthase: BS3272_02250.
* Isocitrate <=> Oxalosuccinate. Isocitrate + NADP+ <=> Oxalosuccinate + NADPH + H+ (R01899, EC 1.1.1.42). Catalysed by isocitrate dehydrogenase: BS3272_05005.
* Oxalosuccinate <=> 2-Oxoglutarate. Oxalosuccinate <=> 2-Oxoglutarate + CO2 (R00268, EC 1.1.1.42). Catalysed by isocitrate dehydrogenase: BS3272_05005.
* 2-Oxoglutarate <=> L-Glutamate. L-Glutamate + NADP+ + H2O <=> 2-Oxoglutarate + Ammonia + NADPH + H+ (R00248, EC 1.4.1.13, 1.4.1.4). Catalysed by glutamate dehydrogenase (NADP+): gdhA (BS3272_10670); glutamate synthase (NADPH) large chain: gltB (BS3272_06030); glutamate synthase (NADPH) small chain: BS3272_06025.
* 5-Aminopentanoate <=> 5-Oxopentanoate. 5-Aminopentanoate + 2-Oxoglutarate <=> 5-Oxopentanoate + L-Glutamate (R02274, EC 2.6.1.48). Catalysed by 4-aminobutyrate aminotransferase / (S)-3-amino-2-methylpropionate transaminase / 5-aminovalerate transaminase: gabT (BS3272_11015).
* 5-Oxopentanoate <=> Glutarate. 5-Oxopentanoate + NAD+ + H2O <=> Glutarate + NADH + H+ (R02401, EC 1.2.1.20). Catalysed by succinate-semialdehyde dehydrogenase / glutarate-semialdehyde dehydrogenase: BS3272_02155.
* Glycine <=> L-Serine. 5,10-Methylenetetrahydrofolate + Glycine + H2O <=> Tetrahydrofolate + L-Serine (R00945, EC 2.1.2.1). Catalysed by glycine hydroxymethyltransferase: BS3272_07115.
* D-Glycerate <=> 2-Phospho-D-glycerate. D-Glycerate + ATP <=> 2-Phospho-D-glycerate + ADP (R08572, EC 2.7.1.165). Catalysed by glycerate 2-kinase: BS3272_03750.
* 2-Phospho-D-glycerate <=> Phosphoenolpyruvate. 2-Phospho-D-glycerate <=> Phosphoenolpyruvate + H2O (R00658, EC 4.2.1.11). Catalysed by enolase 1/2/3: eno (BS3272_06740), eno (BS3272_10245).
* (3S)-3-Hydroxyadipyl-CoA <=> 3-Oxoadipyl-CoA. (3S)-3-Hydroxyadipyl-CoA + NAD+ <=> 3-Oxoadipyl-CoA + NADH + H+ (R06941, EC 1.1.1.157). Catalysed by 3-hydroxybutyryl-CoA dehydrogenase: BS3272_02225.
* Formate + Tetrahydrofolate <=> 10-Formyltetrahydrofolate. Tetrahydrofolate + Formate + ATP <=> ADP + Orthophosphate + 10-Formyltetrahydrofolate (R00943, EC 6.3.4.3). Catalysed by formate--tetrahydrofolate ligase: BS3272_08815.
* 10-Formyltetrahydrofolate <=> 5,10-Methenyltetrahydrofolate. 5,10-Methenyltetrahydrofolate + H2O <=> 10-Formyltetrahydrofolate + H+ (R01655, EC 3.5.4.9). Catalysed by methylenetetrahydrofolate dehydrogenase (NADP+) / methenyltetrahydrofolate cyclohydrolase: BS3272_06535.
* 5,10-Methenyltetrahydrofolate <=> 5,10-Methylenetetrahydrofolate. 5,10-Methylenetetrahydrofolate + NADP+ <=> 5,10-Methenyltetrahydrofolate + NADPH (R01220, EC 1.5.1.5). Catalysed by methylenetetrahydrofolate dehydrogenase (NADP+) / methenyltetrahydrofolate cyclohydrolase: BS3272_06535.
* 5,10-Methylenetetrahydrofolate <=> 5-Methyltetrahydrofolate. 5-Methyltetrahydrofolate + NAD+ <=> 5,10-Methylenetetrahydrofolate + NADH + H+ (R07168, EC 1.5.1.54). Catalysed by methylenetetrahydrofolate reductase (NADH): metF (BS3272_05985).
* Maleic acid <=> Fumarate (R01087, EC 5.2.1.1). Catalysed by maleate isomerase: BS3272_08605.
* L-Aspartate <=> 4-Phospho-L-aspartate. ATP + L-Aspartate <=> ADP + 4-Phospho-L-aspartate (R00480, EC 2.7.2.4). Catalysed by aspartate kinase: BS3272_08985.
* 4-Phospho-L-aspartate <=> L-Aspartate 4-semialdehyde. L-Aspartate 4-semialdehyde + Orthophosphate + NADP+ <=> 4-Phospho-L-aspartate + NADPH + H+ (R02291, EC 1.2.1.11). Catalysed by aspartate-semialdehyde dehydrogenase: BS3272_08975.
* Sulfite <=> Hydrogen sulfide. Hydrogen sulfide + 3 NADP+ + 3 H2O <=> Sulfite + 3 NADPH + 3 H+ (R00858, EC 1.8.1.2). Catalysed by sulfite reductase (NADPH) flavoprotein alpha-component: BS3272_09165.
* Nitrite <=> Nitric oxide. Nitric oxide + H2O + Ferricytochrome c <=> Nitrite + Ferrocytochrome c + H+ (R00783, EC 1.7.2.1). Catalysed by nitrite reductase (NO-forming): BS3272_11035.
* Nitrite <=> Nitric oxide. Nitric oxide + H2O + Oxidized azurin <=> Nitrite + Reduced azurin + H+ (R00785, EC 1.7.2.1). Catalysed by nitrite reductase (NO-forming): BS3272_11035.
* (Z)-But-2-ene-1,2,3-tricarboxylate <=> (2S,3R)-3-Hydroxybutane-1,2,3-tricarboxylate. (2S,3R)-3-Hydroxybutane-1,2,3-tricarboxylate <=> (Z)-But-2-ene-1,2,3-tricarboxylate + H2O (R04425, EC 4.2.1.99). Catalysed by aconitate hydratase A / 2-methylisocitrate dehydratase: acnA.
* Glycolate <=> Glyoxylate. Glycolate + Oxygen <=> Glyoxylate + Hydrogen peroxide (R00475, EC 1.1.3.15). Catalysed by glycolate dehydrogenase FAD-linked subunit: BS3272_11515.
* Glycolate <=> Glyoxylate. Glycolate + Acceptor <=> Glyoxylate + Reduced acceptor (R00476, EC 1.1.99.14). Catalysed by glycolate dehydrogenase FAD-linked subunit: BS3272_11515.
* Pyruvate <=> Phosphoenolpyruvate. ATP + Pyruvate <=> ADP + Phosphoenolpyruvate (R00200, EC 2.7.1.40). Catalysed by pyruvate kinase: pyk (BS3272_06510).
* Pyruvate <=> Acetyl-CoA. Pyruvate + CoA + NAD+ <=> Acetyl-CoA + CO2 + NADH + H+ (R00209, EC 1.2.1.104). Catalysed by dihydrolipoyl dehydrogenase: BS3272_05900.
* Pyruvate <=> Acetyl-CoA. Acetyl-CoA + Formate <=> CoA + Pyruvate (R00212, EC 2.3.1.54). Catalysed by formate C-acetyltransferase: pflB (BS3272_07390).
* Succinate semialdehyde <=> Succinate. Succinate semialdehyde + NAD+ + H2O <=> Succinate + NADH + H+ (R00713, EC 1.2.1.16). Catalysed by succinate-semialdehyde dehydrogenase / glutarate-semialdehyde dehydrogenase: BS3272_02155.
* Succinate semialdehyde <=> Succinate. Succinate semialdehyde + NADP+ + H2O <=> Succinate + NADPH + H+ (R00714, EC 1.2.1.16, 1.2.1.79). Catalysed by succinate-semialdehyde dehydrogenase / glutarate-semialdehyde dehydrogenase: BS3272_02155.
* (S)-3-Hydroxybutanoyl-CoA <=> Acetoacetyl-CoA. (S)-3-Hydroxybutanoyl-CoA + NADP+ <=> Acetoacetyl-CoA + NADPH + H+ (R01976, EC 1.1.1.157). Catalysed by 3-hydroxybutyryl-CoA dehydrogenase: BS3272_02225.
* L-Glutamate <=> L-Glutamine. 2 L-Glutamate + NADP+ <=> L-Glutamine + 2-Oxoglutarate + NADPH + H+ (R00114, EC 1.4.1.13). Catalysed by glutamate synthase (NADPH) large chain: gltB; glutamate synthase (NADPH) small chain: BS3272_06025.
* 2-Oxoglutarate <=> Succinyl-CoA. 2-Oxoglutarate + CoA + NAD+ <=> Succinyl-CoA + CO2 + NADH + H+ (R08549, EC 1.2.1.105). Catalysed by dihydrolipoyl dehydrogenase: BS3272_05900.
* 4-Aminobutanoate <=> Succinate semialdehyde. 4-Aminobutanoate + 2-Oxoglutarate <=> Succinate semialdehyde + L-Glutamate (R01648, EC 2.6.1.19). Catalysed by 4-aminobutyrate aminotransferase: BS3272_07560, BS3272_08030; 4-aminobutyrate aminotransferase / (S)-3-amino-2-methylpropionate transaminase / 5-aminovalerate transaminase: gabT.
* L-Glutamate <=> L-Glutamyl-tRNA(Glu). tRNA(Glu) + L-Glutamate + ATP <=> L-Glutamyl-tRNA(Glu) + Diphosphate + AMP (R05578, EC 6.1.1.17). Catalysed by glutamyl-tRNA synthetase: BS3272_08770.
* 3-Phospho-D-glycerate <=> 3-Phosphonooxypyruvate. 3-Phospho-D-glycerate + NAD+ <=> 3-Phosphonooxypyruvate + NADH + H+ (R01513, EC 1.1.1.95). Catalysed by D-3-phosphoglycerate dehydrogenase / 2-oxoglutarate reductase: serA (BS3272_03300).
* D-Fructose 6-phosphate <=> D-Erythrose 4-phosphate. D-Fructose 6-phosphate + Orthophosphate <=> Acetyl phosphate + D-Erythrose 4-phosphate + H2O (R00761, EC 4.1.2.22). Catalysed by xylulose-5-phosphate/fructose-6-phosphate phosphoketolase: BS3272_06390.
* D-Ribose 5-phosphate <=> 5-Phospho-alpha-D-ribose 1-diphosphate. ATP + D-Ribose 5-phosphate <=> AMP + 5-Phospho-alpha-D-ribose 1-diphosphate (R01049, EC 2.7.6.1). Catalysed by ribose-phosphate pyrophosphokinase: BS3272_05715, BS3272_10105.
* L-Serine <=> O-Acetyl-L-serine. L-Serine + Acetyl-CoA <=> O-Acetyl-L-serine + CoA (R00586, EC 2.3.1.30). Catalysed by serine O-acetyltransferase: cysE (BS3272_00695), BS3272_01690.
* L-Serine <=> 5,10-Methylenetetrahydromethanopterin. L-Serine + 5,6,7,8-Tetrahydromethanopterin <=> 5,10-Methylenetetrahydromethanopterin + Glycine + H2O (R09099, EC 2.1.2.1). Catalysed by glycine hydroxymethyltransferase: BS3272_07115.
* 2-Phospho-D-glycerate <=> 3-Phospho-D-glycerate (R01518, EC 5.4.2.11). Catalysed by 2,3-bisphosphoglycerate-dependent phosphoglycerate mutase: BS3272_05595, BS3272_08235.
* alpha-D-Glucose 6-phosphate <=> beta-D-Fructose 6-phosphate (R02740, EC 5.3.1.9). Catalysed by glucose-6-phosphate isomerase: pgi.
* D-Gluconic acid <=> 6-Phospho-D-gluconate. ATP + D-Gluconic acid <=> ADP + 6-Phospho-D-gluconate (R01737, EC 2.7.1.12). Catalysed by gluconokinase: BS3272_07605.
* L-Aspartate 4-semialdehyde <=> (2S,4S)-4-Hydroxy-2,3,4,5-tetrahydrodipicolinate. L-Aspartate 4-semialdehyde + Pyruvate <=> (2S,4S)-4-Hydroxy-2,3,4,5-tetrahydrodipicolinate + H2O (R10147, EC 4.3.3.7). Catalysed by 4-hydroxy-tetrahydrodipicolinate synthase: dapA (BS3272_00470), dapA (BS3272_07595).
* (S)-Allantoin <=> Allantoate. (S)-Allantoin + H2O <=> Allantoate (R02425, EC 3.5.2.5). Catalysed by allantoinase: allB (BS3272_10545).
* Urea <=> HCO3- + Ammonia. Urea + 2 H2O <=> HCO3- + 2 Ammonia (R13420, EC 3.5.1.5). Catalysed by urease subunit alpha: ureC (BS3272_06295); urease subunit gamma/beta: BS3272_06300.
* Ammonia <=> L-Glutamine. ATP + L-Glutamate + Ammonia <=> ADP + Orthophosphate + L-Glutamine (R00253, EC 6.3.1.2). Catalysed by glutamine synthetase: glnA (BS3272_03250), glnA (BS3272_05910).
* Allantoate <=> (S)-Ureidoglycine. Allantoate + H2O <=> (S)-Ureidoglycine + Ammonia + CO2 (R02423, EC 3.5.3.9). Catalysed by allantoate deiminase: BS3272_10550.
* (S)-Allantoin <=> (R)(-)-Allantoin (R03925, EC 5.1.99.3). Catalysed by allantoin racemase: BS3272_10560.
* Acrylic acid <=> Acrylamide. Acrylic acid + Ammonia <=> Acrylamide + H2O (R05551, EC 3.5.1.4). Catalysed by amidase: BS3272_07530, BS3272_08105, BS3272_08570, BS3272_08595, BS3272_10535.
* O-Succinyl-L-homoserine + Hydrogen sulfide <=> L-Homocysteine + Succinate (R01288, EC 2.5.1.48). Catalysed by cystathionine gamma-synthase: BS3272_02415.
* D-Glucose 1-phosphate <=> UDP-glucose. UTP + D-Glucose 1-phosphate <=> Diphosphate + UDP-glucose (R00289, EC 2.7.7.9). Catalysed by UTP--glucose-1-phosphate uridylyltransferase: BS3272_04845.
* UDP-glucose <=> UDP-glucuronate. UDP-glucose + H2O + 2 NAD+ <=> UDP-glucuronate + 2 NADH + 2 H+ (R00286, EC 1.1.1.22). Catalysed by UDPglucose 6-dehydrogenase: BS3272_09985.
* O-Phospho-L-serine <=> L-Serine. O-Phospho-L-serine + H2O <=> L-Serine + Orthophosphate (R00582, EC 3.1.3.3). Catalysed by phosphoserine phosphatase: serB (BS3272_04050).
* Ethanol <=> Acetaldehyde. Ethanol + NADP+ <=> Acetaldehyde + NADPH + H+ (R00746, EC 1.1.1.2). Catalysed by alcohol dehydrogenase (NADP+): BS3272_04535.
* Ethanol <=> Acetaldehyde. Ethanol + NAD+ <=> Acetaldehyde + NADH + H+ (R00754, EC 1.1.1.1). Catalysed by acetaldehyde dehydrogenase / alcohol dehydrogenase: adhE.
* alpha-D-Glucose <=> beta-D-Glucose (R01602, EC 5.1.3.3). Catalysed by aldose 1-epimerase: BS3272_02495.
* beta-D-Glucose <=> beta-D-Glucose 6-phosphate. Polyphosphate + beta-D-Glucose <=> Polyphosphate + beta-D-Glucose 6-phosphate (R02187, EC 2.7.1.63). Catalysed by polyphosphate glucokinase: BS3272_04275.
* alpha-D-Glucose <=> alpha-D-Glucose 6-phosphate. Polyphosphate + alpha-D-Glucose <=> Polyphosphate + alpha-D-Glucose 6-phosphate (R02189, EC 2.7.1.63). Catalysed by polyphosphate glucokinase: BS3272_04275.
* D-Glucose 1-phosphate <=> alpha-D-Glucose 6-phosphate (R00959, EC 5.4.2.2). Catalysed by phosphoglucomutase: BS3272_08395.
* Butanal <=> Butanoyl-CoA. Butanal + CoA + NAD+ <=> Butanoyl-CoA + NADH + H+ (R01172, EC 1.2.1.10). Catalysed by acetaldehyde dehydrogenase / alcohol dehydrogenase: adhE.
* Benzoyl phosphate <=> Benzoate. Benzoyl phosphate + H2O <=> Benzoate + Orthophosphate (R01421, EC 3.6.1.7). Catalysed by acylphosphatase: BS3272_00395.
* Pyridoxamine <=> Pyridoxal. Pyridoxamine + Pyruvate <=> Pyridoxal + L-Alanine (R01712, EC 2.6.1.30). Catalysed by pyridoxamine---pyruvate transaminase: BS3272_02000.
* L-Homoserine <=> O-Phospho-L-homoserine. ATP + L-Homoserine <=> ADP + O-Phospho-L-homoserine (R01771, EC 2.7.1.39). Catalysed by homoserine kinase: thrB (BS3272_09345).
* O-Phospho-L-homoserine <=> L-Threonine. O-Phospho-L-homoserine + H2O <=> L-Threonine + Orthophosphate (R01466, EC 4.2.3.1). Catalysed by threonine synthase: BS3272_05735.
* L-Threonine <=> Glycine. L-Threonine <=> Glycine + Acetaldehyde (R00751, EC 4.1.2.48). Catalysed by threonine aldolase: BS3272_03910.
* L-Homoserine <=> L-Aspartate 4-semialdehyde. L-Homoserine + NAD+ <=> L-Aspartate 4-semialdehyde + NADH + H+ (R01773, EC 1.1.1.3). Catalysed by homoserine dehydrogenase: BS3272_09350.
* L-Homoserine <=> L-Aspartate 4-semialdehyde. L-Homoserine + NADP+ <=> L-Aspartate 4-semialdehyde + NADPH + H+ (R01775, EC 1.1.1.3). Catalysed by homoserine dehydrogenase: BS3272_09350.
* L-Homoserine <=> O-Succinyl-L-homoserine. Succinyl-CoA + L-Homoserine <=> CoA + O-Succinyl-L-homoserine (R01777, EC 2.3.1.46). Catalysed by homoserine O-succinyltransferase/O-acetyltransferase: BS3272_09480.
* (S)-Lactate <=> Pyruvate. (S)-Lactate + NAD+ <=> Pyruvate + NADH + H+ (R00703, EC 1.1.1.27). Catalysed by L-lactate dehydrogenase: BS3272_03275, BS3272_10665.
* N-Succinyl-LL-2,6-diaminoheptanedioate <=> LL-2,6-Diaminoheptanedioate. N-Succinyl-LL-2,6-diaminoheptanedioate + H2O <=> Succinate + LL-2,6-Diaminoheptanedioate (R02734, EC 3.5.1.18). Catalysed by succinyl-diaminopimelate desuccinylase: BS3272_09315.
* LL-2,6-Diaminoheptanedioate <=> meso-2,6-Diaminoheptanedioate (R02735, EC 5.1.1.7). Catalysed by diaminopimelate epimerase: dapF (BS3272_07160).
* meso-2,6-Diaminoheptanedioate <=> L-Lysine. meso-2,6-Diaminoheptanedioate <=> L-Lysine + CO2 (R00451, EC 4.1.1.20). Catalysed by diaminopimelate decarboxylase: BS3272_09355.
* D-Fructose <=> D-Fructose 1-phosphate. Protein N(pi)-phospho-L-histidine + D-Fructose <=> Protein histidine + D-Fructose 1-phosphate (R03232, EC 2.7.1.202). Catalysed by fructose PTS system EIIA component: BS3272_04695; fructose PTS system EIIB component: BS3272_04700; fructose PTS system EIIBC or EIIC component: BS3272_04705.
* 2-Carboxy-2,5-dihydro-5-oxofuran-2-acetate <=> 2-Oxo-2,3-dihydrofuran-5-acetate. 2-Carboxy-2,5-dihydro-5-oxofuran-2-acetate <=> 2-Oxo-2,3-dihydrofuran-5-acetate + CO2 (R03470, EC 4.1.1.44). Catalysed by 4-carboxymuconolactone decarboxylase: BS3272_10850.
* D-Allulose 6-phosphate <=> D-Fructose 6-phosphate (R09031, EC 5.1.3.-). Catalysed by D-allulose-6-phosphate 3-epimerase: BS3272_04710.
* O-Phospho-L-serine <=> 3-Phosphonooxypyruvate. O-Phospho-L-serine + 2-Oxoglutarate <=> 3-Phosphonooxypyruvate + L-Glutamate (R04173, EC 2.6.1.52). Catalysed by phosphoserine aminotransferase: BS3272_08210.
* 2,3,4,5-Tetrahydrodipicolinate <=> (2S,4S)-4-Hydroxy-2,3,4,5-tetrahydrodipicolinate. 2,3,4,5-Tetrahydrodipicolinate + NAD+ + H2O <=> (2S,4S)-4-Hydroxy-2,3,4,5-tetrahydrodipicolinate + NADH + H+ (R04198, EC 1.17.1.8). Catalysed by 4-hydroxy-tetrahydrodipicolinate reductase: BS3272_07620.
* 2,3,4,5-Tetrahydrodipicolinate <=> (2S,4S)-4-Hydroxy-2,3,4,5-tetrahydrodipicolinate. 2,3,4,5-Tetrahydrodipicolinate + NADP+ + H2O <=> (2S,4S)-4-Hydroxy-2,3,4,5-tetrahydrodipicolinate + NADPH + H+ (R04199, EC 1.17.1.8). Catalysed by 4-hydroxy-tetrahydrodipicolinate reductase: BS3272_07620.
* 2,3,4,5-Tetrahydrodipicolinate <=> N-Succinyl-2-L-amino-6-oxoheptanedioate. Succinyl-CoA + 2,3,4,5-Tetrahydrodipicolinate + H2O <=> CoA + N-Succinyl-2-L-amino-6-oxoheptanedioate (R04365, EC 2.3.1.117). Catalysed by 2,3,4,5-tetrahydropyridine-2,6-dicarboxylate N-succinyltransferase: dapD (BS3272_02280).
* N-Succinyl-LL-2,6-diaminoheptanedioate <=> N-Succinyl-2-L-amino-6-oxoheptanedioate. N-Succinyl-LL-2,6-diaminoheptanedioate + 2-Oxoglutarate <=> N-Succinyl-2-L-amino-6-oxoheptanedioate + L-Glutamate (R04475, EC 2.6.1.17). Catalysed by acetylornithine/N-succinyldiaminopimelate aminotransferase: BS3272_00445, BS3272_05830.
* Chloroacetic acid <=> Glycolate. Chloroacetic acid + H2O <=> Glycolate + Hydrochloric acid (R05287, EC 3.8.1.2). Catalysed by 2-haloacid dehalogenase: BS3272_05660.
* trans-3-Chloro-2-propene-1-ol <=> trans-3-Chloroallyl aldehyde. trans-3-Chloro-2-propene-1-ol + NAD+ <=> trans-3-Chloroallyl aldehyde + NADH + H+ (R05233, EC 1.1.1.1). Catalysed by acetaldehyde dehydrogenase / alcohol dehydrogenase: adhE.
* cis-3-Chloro-2-propene-1-ol <=> cis-3-Chloroallyl aldehyde. cis-3-Chloro-2-propene-1-ol + NAD+ <=> cis-3-Chloroallyl aldehyde + NADH + H+ (R05234, EC 1.1.1.1). Catalysed by acetaldehyde dehydrogenase / alcohol dehydrogenase: adhE.
* Urea-1-carboxylate <=> CO2. Urea-1-carboxylate + H2O <=> 2 CO2 + 2 Ammonia (R00005, EC 3.5.1.54). Catalysed by allophanate hydrolase: atzF (BS3272_02035).
* Biuret <=> Urea-1-carboxylate. Biuret + H2O <=> Urea-1-carboxylate + Ammonia (R05563, EC 3.5.1.84). Catalysed by biuret amidohydrolase: BS3272_02065, BS3272_02070.
* 1-Hydroxymethylnaphthalene <=> 1-Naphthaldehyde. 1-Hydroxymethylnaphthalene + NAD+ <=> 1-Naphthaldehyde + NADH + H+ (R06917, EC 1.1.1.1). Catalysed by acetaldehyde dehydrogenase / alcohol dehydrogenase: adhE.
* (2-Naphthyl)methanol <=> 2-Naphthaldehyde. (2-Naphthyl)methanol + NAD+ <=> 2-Naphthaldehyde + NADH + H+ (R06927, EC 1.1.1.1). Catalysed by acetaldehyde dehydrogenase / alcohol dehydrogenase: adhE.
* 2-Phenylacetamide <=> Phenylacetic acid. 2-Phenylacetamide + H2O <=> Phenylacetic acid + Ammonia (R02540, EC 3.5.1.4). Catalysed by amidase: BS3272_07530, BS3272_08105, BS3272_08570, BS3272_08595, BS3272_10535.
* Benzamide <=> Benzoate. Benzamide + H2O <=> Benzoate + Ammonia (R05590, EC 3.5.1.4). Catalysed by amidase: BS3272_07530, BS3272_08105, BS3272_08570, BS3272_08595, BS3272_10535.
* Methanesulfonic acid <=> Sulfite. Methanesulfonic acid + Reduced FMN + Oxygen <=> FMN + Sulfite + H2O + Formaldehyde (R10206, EC 1.14.14.34, 1.14.14.5). Catalysed by FMN reductase: BS3272_02145.

## Modules complete in this genome
* Pentose phosphate pathway (Pentose phosphate cycle) (M00004)
* Pentose phosphate pathway, oxidative phase, glucose-6P => ribulose-5P (M00006)
* Pentose phosphate pathway, non-oxidative phase, fructose-6P => ribose-5P (M00007)
* Phosphate acetyltransferase-acetate kinase pathway, acetyl-CoA => acetate (M00579)
